One subsystem of AGORA2 Escherichia coli DEC5D, a genome-scale metabolic model of Escherichia coli DEC5D, version 2.01: 4 reactions and 8 genes.

- Geranyl diphosphate + H2O ⇌ (3R)-Linalool + Diphosphate in the cytosol. geranyl-diphosphate diphosphate-lyase [(3R)-linalool-forming], encoded by BB99_RS16510 or WP_000424181.1.
- H2O + NAD+ + trans-Citral ⇌ Geranic acid + 2 H+ + NADH in the cytosol. geranial:NAD+ oxidoreductase, encoded by BB99_RS04270 or WP_000799956.1.
- 3-Hydroxy-5-methylhex-4-enoyl-CoA + NAD+ ⇌ 5-Methyl-3-oxo-4-hexenoyl-CoA + H+ + NADH in the cytosol. 3-hydroxy-5-methylhex-4-enoyl-CoA:NAD+ oxidoreductase, encoded by BB99_RS09530 or BB99_RS01895.
- 3-Hydroxy-3-(4-methylpent-3-en-1-yl)glutaryl-CoA ⇌ 7-Methyl-3-oxo-6-octenoyl-CoA + Acetate in the cytosol. 3-hydroxy-3-(4-methylpent-3-en-1-yl)glutaryl-CoA acetate-lyase, encoded by WP_000224714.1 or BB99_RS05135.

Subsystem: Geraniol degradation